Pyrimidine synthesis in Morganella morganii SC01
Subsystem of AGORA2 Morganella morganii SC01, a genome-scale metabolic model of Morganella morganii SC01, version 2.01. It holds 23 reactions and 19 genes.
Reactions are grouped by the subsystem they have in other AGORA2 strains.

- 2 ATP + L-glutamine + H2O + Bicarbonate -> 2 ADP + Carbamoyl phosphate + L-glutamate + 2 H+ + phosphate in the cytoplasm. Carbamoyl-Phosphate Synthase (Glutamine-Hydrolysing) (EC 6.3.5.5), encoded by 1239989.3.3503_4.peg or 1239989.3.3504_1.peg.
- L-aspartate + Carbamoyl phosphate -> N-Carbamoyl-L-aspartate + H+ + phosphate in the cytoplasm. aspartate carbamoyltransferase (EC 2.1.3.2), encoded by 1239989.3.1623_5.peg.
- (S)-dihydroorotate + H2O <-> N-Carbamoyl-L-aspartate + H+ in the cytoplasm. Dihydroorotase (EC 3.5.2.3), encoded by 1239989.3.3789_6.peg.
- ATP + L-glutamine + H2O + UTP -> ADP + CTP + L-glutamate + 2 H+ + phosphate in the cytoplasm. CTP Synthase (Glutamine) (EC 6.3.4.2), encoded by 1239989.3.154_19.peg.
- (S)-dihydroorotate + Ubiquinone-8 -> Orotate + Ubiquinol-8 in the cytoplasm. dihydoorotic acid dehydrogenase (quinone8) (EC 1.3.5.2), encoded by 1239989.3.657_7.peg.
- Orotate + 5-Phospho-alpha-D-ribose 1-diphosphate -> Orotidine 5-phosphate + Diphosphate in the cytoplasm. Orotidine-5-phosphate pyrophosphate phosphoribosyltransferase (EC 2.4.2.10), encoded by 1239989.3.996_13.peg.
- H+ + Orotidine 5-phosphate -> CO2 + UMP in the cytoplasm. Orotidine-5-Phosphate Decarboxylase (EC 4.1.1.23), encoded by 1239989.3.1255_14.peg.
- (S)-dihydroorotate + Menaquinone 8 -> Menaquinol 8 + Orotate in the cytoplasm. dihydroorotic acid (menaquinone-8) (EC 1.3.5.2), encoded by 1239989.3.657_7.peg.
- ATP + Uridine -> ADP + H+ + UMP in the cytoplasm. Uridine Kinase (ATP:Uridine) (EC 2.7.1.213, 2.7.1.48), encoded by C790_RS15815 or WP_004235746.1.
- Cytidine + dCTP -> CMP + dCDP + H+ in the cytoplasm. cytidine kinase (dCTP:Cytidine) (EC 2.7.1.48), encoded by C790_RS15815.
- Cytidine + dUTP -> CMP + dUDP + H+ in the cytoplasm. cytidine kinase (dUTP:Cytidine) (EC 2.7.1.48), encoded by C790_RS15815.
- Cytidine + dATP -> CMP + dADP + H+ in the cytoplasm. cytidine kinase (dATP:Cytidine) (EC 2.7.1.48), encoded by C790_RS15815.
- Cytidine + dGTP -> CMP + dGDP + H+ in the cytoplasm. cytidine kinase (dGTP:Cytidine) (EC 2.7.1.48), encoded by C790_RS15815.
- Cytidine + dTTP -> CMP + dTDP + H+ in the cytoplasm. cytidine kinase (dTTP:Cytidine) (EC 2.7.1.48), encoded by C790_RS15815.
- GTP + Uridine -> GDP + H+ + UMP in the cytoplasm. uridine kinase (GTP:Uridine) (EC 2.7.1.48), encoded by C790_RS15815 or WP_004235746.1.
- ITP(3-) + Uridine -> H+ + IDP(3-) + UMP in the cytoplasm. uridine kinase (ITP:Uridine) (EC 2.7.1.48), encoded by C790_RS15815 or WP_004235746.1.
- Uridine + UTP -> H+ + UDP + UMP in the cytoplasm. uridine kinase (UTP:Uridine) (EC 2.7.1.48), encoded by C790_RS15815.
- dCTP + Uridine -> dCDP + H+ + UMP in the cytoplasm. uridine kinase (dCTP:Uridine) (EC 2.7.1.48), encoded by C790_RS15815.
- dUTP + Uridine -> dUDP + H+ + UMP in the cytoplasm. uridine kinase (dUTP:Uridine) (EC 2.7.1.48), encoded by C790_RS15815.
- dATP + Uridine -> dADP + H+ + UMP in the cytoplasm. uridine kinase (dATP:Uridine) (EC 2.7.1.48), encoded by C790_RS15815.
- dGTP + Uridine -> dGDP + H+ + UMP in the cytoplasm. uridine kinase (dGTP:Uridine) (EC 2.7.1.48), encoded by C790_RS15815.
- dTTP + Uridine -> dTDP + H+ + UMP in the cytoplasm. uridine kinase (dTTP:Uridine) (EC 2.7.1.48), encoded by C790_RS15815.
- alpha-D-Ribose 5-phosphate + uracil <-> H2O + Pseudouridine 5-phosphate in the cytoplasm. yUMP synthetase (EC 4.2.1.70), encoded by (C790_RS14335 and C790_RS05545) or (C790_RS09845 and C790_RS09715 and (C790_RS01955 or C790_RS18270) and C790_RS02535 and C790_RS00015 and C790_RS09515).

Genes: 1239989.3.1623_5.peg, 1239989.3.3503_4.peg, 1239989.3.3504_1.peg, 1239989.3.154_19.peg, 1239989.3.657_7.peg, 1239989.3.3789_6.peg, 1239989.3.1255_14.peg, 1239989.3.996_13.peg, C790_RS15815, WP_004235746.1, C790_RS14335, C790_RS05545, C790_RS09845, C790_RS09715, C790_RS01955, C790_RS18270, C790_RS02535, C790_RS00015, C790_RS09515